Metabolic pathways - Quercus suber (cork oak) (part 13 of 14)
KEGG pathway qsu01100
Organism: Quercus suber (cork oak) (Eukaryotes > Plants > Eudicots > Beech family)
Genes are placed on KEGG's reference pathway by orthology. The organism may not use every step.

Further reactions:
- Paragloboside <=> IV4Gala-nLc4-Cer. UDP-D-galactose + Paragloboside <=> UDP + IV4Gala-nLc4-Cer (R11375, EC 2.4.1.228). Catalysed by lactosylceramide 4-alpha-galactosyltransferase: 112013126, 112031691, 112031696, 112031697, 112031698, 112031710, 112035503.
- Dolichyl diphosphate <=> Dolichyl phosphate. Dolichyl diphosphate + H2O <=> Dolichyl phosphate + Orthophosphate (R01004, EC 3.6.1.43). Catalysed by dolichyldiphosphatase: 112030996.
- Peptide <=> L-Proline. Peptide + H2O <=> L-Proline + Peptide (R00135, EC 3.4.11.5). Catalysed by proline iminopeptidase: 111990235.
- Pyridoxal <=> Pyridoxal phosphate. Pyridoxal phosphate + H2O <=> Pyridoxal + Orthophosphate (R00173, EC 3.1.3.74). Catalysed by pyridoxal phosphate phosphatase PHOSPHO2: 111996204, 112001544, 112018325.
- P1,P3-Bis(5'-adenosyl) triphosphate <=> ADP. P1,P3-Bis(5'-adenosyl) triphosphate + H2O <=> ADP + AMP (R00187, EC 3.6.1.29). Catalysed by bis(5'-adenosyl)-triphosphatase: 112007211.
- L-Asparagine <=> L-Aspartate. L-Asparagine + H2O <=> L-Aspartate + Ammonia (R00485, EC 3.5.1.1). Catalysed by L-asparaginase / beta-aspartyl-peptidase: 112022218, 112028955, 112028957.
- Formamide <=> Ammonia. Formamide + H2O <=> Formate + Ammonia (R00524, EC 3.5.1.49). Catalysed by formamidase: 111983038.
- L-Asparagine <=> L-Aspartate. ATP + L-Aspartate + L-Glutamine + H2O <=> AMP + Diphosphate + L-Asparagine + L-Glutamate (R00578, EC 6.3.5.4). Catalysed by asparagine synthase (glutamine-hydrolysing): 112002291, 112019554, 112030079.
- ITP <=> IDP. ITP + H2O <=> IDP + Orthophosphate (R00719, EC 3.6.1.5). Catalysed by apyrase: 111988646, 112033090, 112038136; apyrase: 112016114.
- IDP <=> IMP. IDP + H2O <=> IMP + Orthophosphate (R00961, EC 3.6.1.5, 3.6.1.6). Catalysed by apyrase: 111988646, 112033090, 112038136; ectonucleoside triphosphate diphosphohydrolase 5/6: 112014063; apyrase: 112016114.
- ITP <=> IMP. ITP + H2O <=> IMP + Diphosphate (R00720, EC 3.6.1.66). Catalysed by XTP/dITP diphosphohydrolase: 112029651, 112037852.
- ITP <=> IDP. ATP + IDP <=> ADP + ITP (R00722, EC 2.7.4.6). Catalysed by nucleoside-diphosphate kinase: 111990467, 111995047, 112018003.
- Ethanol <=> Acetaldehyde. Ethanol + NADP+ <=> Acetaldehyde + NADPH + H+ (R00746, EC 1.1.1.2). Catalysed by alcohol dehydrogenase (NADP+): 111991525, 112024098, 112024105, 112024111, 112024114, 112024148, 112035300.
- Ethanol <=> Acetaldehyde. Ethanol + NAD+ <=> Acetaldehyde + NADH + H+ (R00754, EC 1.1.1.1). Catalysed by alcohol dehydrogenase: 111985452, 111985453, 112005657; S-(hydroxymethyl)glutathione dehydrogenase / alcohol dehydrogenase: 111988342, 111990884, 112012622, 112016171, 112018306, 112023922, 112023924; alcohol dehydrogenase class-P: 111989518, 111989520, 111989521, 111994454, 111997180, 111997183, 112008972, 112009944, 112025054, 112031573, 112034378, 112034402.
- 2-(alpha-Hydroxyethyl)thiamine diphosphate <=> Acetaldehyde. Acetaldehyde + Thiamin diphosphate <=> 2-(alpha-Hydroxyethyl)thiamine diphosphate (R00755, EC 4.1.1.1). Catalysed by pyruvate decarboxylase: 112019413, 112040129.
- Sucrose 6'-phosphate <=> UDP-glucose. UDP-glucose + D-Fructose 6-phosphate <=> UDP + Sucrose 6'-phosphate (R00766, EC 2.4.1.14). Catalysed by sucrose-phosphate synthase: 111984301, 112016314, 112017458.
- D-Sorbitol <=> D-Fructose. D-Sorbitol + NAD+ <=> D-Fructose + NADH + H+ (R00875, EC 1.1.1.14). Catalysed by L-iditol 2-dehydrogenase: 111986825, 112010462, 112010493.
- Dolichyl phosphate D-mannose <=> GDP-mannose + Dolichyl phosphate. GDP-mannose + Dolichyl phosphate <=> GDP + Dolichyl phosphate D-mannose (R01009, EC 2.4.1.83). Catalysed by dolichol-phosphate mannosyltransferase: 112034601; dolichol phosphate-mannose biosynthesis regulatory protein: 112010537; dolichol-phosphate mannosyltransferase subunit 3: 112021945, 112022407, 112025333.
- D-Ribose <=> D-Ribose 5-phosphate. ATP + D-Ribose <=> ADP + D-Ribose 5-phosphate (R01051, EC 2.7.1.15). Catalysed by ribokinase: 112000343.
- ADP-ribose <=> D-Ribose 5-phosphate. ADP-ribose + H2O <=> AMP + D-Ribose 5-phosphate (R01054, EC 3.6.1.13, 3.6.1.53). Catalysed by manganese-dependent ADP-ribose/CDP-alcohol diphosphatase: 112033540; ADP-ribose/FAD diphosphatase: 112015319.
- L-Asparagine <=> 3-Cyano-L-alanine. L-Asparagine <=> 3-Cyano-L-alanine + H2O (R01267, EC 3.5.5.4, 4.2.1.65). Catalysed by beta-cyano-L-alanine hydratase/nitrilase: 111990566, 111993928, 111993929, 111993937.
- Nicotinamide-beta-riboside <=> Nicotinamide. Nicotinamide-beta-riboside + H2O <=> Nicotinamide + D-Ribose (R01273, EC 3.2.2.3). Catalysed by uridine nucleosidase: 111984559, 111984586, 111998117, 112011021, 112021184.
- 2-Oxosuccinamate <=> Oxaloacetate. 2-Oxosuccinamate + H2O <=> Oxaloacetate + Ammonia (R00348, EC 3.5.1.3). Catalysed by omega-amidase: 111998922, 112004612, 112008541, 112019904, 112028231.
- Acyl-[acyl-carrier protein] <=> trans-2,3-Dehydroacyl-[acyl-carrier protein]. Acyl-[acyl-carrier protein] + NADP+ <=> trans-2,3-Dehydroacyl-[acyl-carrier protein] + NADPH + H+ (R01404, EC 1.3.1.10, 1.3.1.-). Catalysed by enoyl-[acyl-carrier protein] reductase I: 112015283, 112025575; mitochondrial enoyl-[acyl-carrier protein] reductase / trans-2-enoyl-CoA reductase: 111988688.
- 1,4-beta-D-Xylan <=> D-Xylose. D-Xylose + 1,4-beta-D-Xylan <=> 1,4-beta-D-Xylan + H2O (R01433, EC 3.2.1.37). Catalysed by xylan 1,4-beta-xylosidase: 111987923, 111987925, 111997078, 111997088, 112022892.
- D-Xylose <=> D-Xylulose (R01432, EC 5.3.1.5). Catalysed by xylose isomerase: 111992505, 112027305.
- alpha-D-Xylose 1-phosphate <=> UDP-D-xylose. UTP + alpha-D-Xylose 1-phosphate <=> Diphosphate + UDP-D-xylose (R01471, EC 2.7.7.64). Catalysed by UDP-sugar pyrophosphorylase: 111984090, 111999283.
- Deoxycytidine <=> dCMP. dCMP + H2O <=> Deoxycytidine + Orthophosphate (R01664, EC 3.1.3.5, 3.1.3.89). Catalysed by 5'/3'-nucleotidase: 112016028, 112028167, 112038129; 5'-deoxynucleotidase: 112007573, 112010140.
- Butanoic acid <=> Butanoyl-CoA. ATP + Butanoic acid + CoA <=> AMP + Diphosphate + Butanoyl-CoA (R01176, EC 6.2.1.2). Catalysed by acetate/butyrate---CoA ligase: 112007287.
- Pyridoxal <=> Pyridoxine. Pyridoxine + NADP+ <=> Pyridoxal + NADPH + H+ (R01708, EC 1.1.1.65). Catalysed by pyridoxine 4-dehydrogenase: 111993979.
- Pyridoxal <=> Pyridoxamine. Pyridoxamine + H2O + Oxygen <=> Pyridoxal + Ammonia + Hydrogen peroxide (R01710, EC 1.4.3.5). Catalysed by pyridoxamine 5'-phosphate oxidase: 112035509.
- Pyridoxal <=> Pyridoxine. Pyridoxine + Oxygen <=> Pyridoxal + Hydrogen peroxide (R01711, EC 1.4.3.5). Catalysed by pyridoxamine 5'-phosphate oxidase: 112035509.
- (R)-S-Lactoylglutathione <=> (R)-Lactate. (R)-S-Lactoylglutathione + H2O <=> Glutathione + (R)-Lactate (R01736, EC 3.1.2.6). Catalysed by hydroxyacylglutathione hydrolase: 112005105, 112016812, 112029412.
- ADP-ribose <=> alpha-D-Ribose 1-phosphate. ADP-ribose + H2O <=> alpha-D-Ribose 1-phosphate + AMP (R01885, EC 3.6.1.21). Catalysed by ADP-sugar diphosphatase: 112021249.
- D-Glucosamine <=> D-Glucosamine 6-phosphate. ATP + D-Glucosamine <=> ADP + D-Glucosamine 6-phosphate (R01961, EC 2.7.1.1). Catalysed by hexokinase: 111988283, 112003465, 112003466, 112003471, 112017256, 112026516.
- O-Acetyl-L-homoserine <=> L-Homocysteine. O-Acetyl-L-homoserine + Thiosulfate + Thioredoxin + H+ <=> L-Homocysteine + Sulfite + Thioredoxin disulfide + Acetate (R02026). Catalysed by cystathionine gamma-synthase: 111998624.
- Imidazole-4-acetaldehyde <=> Imidazole-4-acetate. Imidazole-4-acetaldehyde + NAD+ + H2O <=> Imidazole-4-acetate + NADH + H+ (R04065, EC 1.2.1.3). Catalysed by aldehyde dehydrogenase (NAD+): 111992689, 112001970, 112010329, 112010330, 112010331, 112010332, 112015198, 112015204, 112015217, 112019927, 112020173, 112029378, 112035691, 112039267; aldehyde dehydrogenase family 7 member A1: 111996661.
- 5alpha-Pregnane-3,20-dione <=> Progesterone. 5alpha-Pregnane-3,20-dione + NADP+ <=> Progesterone + NADPH + H+ (R02208, EC 1.3.1.22). Catalysed by 3-oxo-5-alpha-steroid 4-dehydrogenase 3 / polyprenol reductase: 111997342.
- Arachidonate <=> Phosphatidylcholine. Phosphatidylcholine + H2O <=> 1-Acyl-sn-glycero-3-phosphocholine + Arachidonate (R01317, EC 3.1.1.4). Catalysed by secretory phospholipase A2: 111993980; TAG lipase / steryl ester hydrolase / phospholipase A2 / LPA acyltransferase: 112030236.
- Nicotinamide-beta-riboside <=> Nicotinamide D-ribonucleotide. Nicotinamide D-ribonucleotide + H2O <=> Nicotinamide-beta-riboside + Orthophosphate (R02323, EC 3.1.3.5, 3.1.3.-). Catalysed by 5'/3'-nucleotidase: 112016028, 112028167, 112038129; IMP and pyridine-specific 5'-nucleotidase: 112019689; pyrimidine and pyridine-specific 5'-nucleotidase: 112022417.
- Nicotinamide D-ribonucleotide <=> NAD+. NAD+ + H2O <=> AMP + Nicotinamide D-ribonucleotide (R00103, EC 3.6.1.22, 3.6.1.9). Catalysed by ectonucleotide pyrophosphatase/phosphodiesterase family member 1/3: 112025644; NAD+ diphosphatase: 112003567.
- Nicotinamide D-ribonucleotide <=> NAD+. ATP + Nicotinamide D-ribonucleotide <=> Diphosphate + NAD+ (R00137, EC 2.7.7.1, 2.7.7.18). Catalysed by nicotinamide mononucleotide adenylyltransferase: 111999939, 112006765.
- Deoxycytidine <=> Deoxyuridine. Deoxycytidine + H2O <=> Deoxyuridine + Ammonia (R02485, EC 3.5.4.5). Catalysed by cytidine deaminase: 111997343.
- Deoxyuridine <=> dUMP. ATP + Deoxyuridine <=> ADP + dUMP (R02099, EC 2.7.1.21). Catalysed by thymidine kinase: 111995596, 112013876, 112027891, 112028513.
- Deoxyuridine <=> dUMP. dUMP + H2O <=> Deoxyuridine + Orthophosphate (R02102, EC 3.1.3.5, 3.1.3.89). Catalysed by 5'/3'-nucleotidase: 112016028, 112028167, 112038129; 5'-deoxynucleotidase: 112007573, 112010140.
- Cinnamaldehyde <=> Cinnamoyl-CoA. Cinnamaldehyde + CoA + NADP+ <=> Cinnamoyl-CoA + NADPH + H+ (R02506, EC 1.2.1.44). Catalysed by cinnamoyl-CoA reductase: 112009904.
- Cinnamoyl-CoA <=> trans-Cinnamate. ATP + trans-Cinnamate + CoA <=> AMP + Diphosphate + Cinnamoyl-CoA (R02255, EC 6.2.1.12). Catalysed by 4-coumarate--CoA ligase: 111985899, 111992510, 111992511, 111992978, 112001847, 112023411, 112025709, 112026275, 112037357, 112038127.
- (R)-S-Lactoylglutathione <=> Methylglyoxal. (R)-S-Lactoylglutathione <=> Glutathione + Methylglyoxal (R02530, EC 4.4.1.5). Catalysed by lactoylglutathione lyase: 112014191, 112023415, 112025525, 112034927, 112039013.
- Prostaglandin F2alpha <=> Prostaglandin E2. Prostaglandin F2alpha + NADP+ <=> Prostaglandin E2 + NADPH + H+ (R02581, EC 1.1.1.184, 1.1.1.189). Catalysed by carbonyl reductase 1: 111997451, 112034324, 136061078.
- Prostaglandin E2 <=> Prostaglandin H2. Prostaglandin H2 <=> Prostaglandin E2 (R02265, EC 5.3.99.3). Catalysed by microsomal prostaglandin-E synthase 2: 111992816, 112013247.
- N-Trimethyl-2-aminoethylphosphonate <=> CMP-N-trimethyl-2-aminoethylphosphonate. CTP + N-Trimethyl-2-aminoethylphosphonate <=> Diphosphate + CMP-N-trimethyl-2-aminoethylphosphonate (R02590, EC 2.7.7.15). Catalysed by choline-phosphate cytidylyltransferase: 112010911, 112019649, 112028488.
- beta-D-Fructose 2,6-bisphosphate <=> beta-D-Fructose 6-phosphate. beta-D-Fructose 2,6-bisphosphate + H2O <=> beta-D-Fructose 6-phosphate + Orthophosphate (R02731, EC 3.1.3.46). Catalysed by 6-phosphofructo-2-kinase / fructose-2,6-biphosphatase 3: 112004395.
- beta-D-Fructose 6-phosphate <=> alpha-D-Glucose 6-phosphate. alpha-D-Glucose 6-phosphate <=> beta-D-Fructose 6-phosphate (R02740, EC 5.3.1.9). Catalysed by glucose-6-phosphate isomerase: 112004913, 112026962, 112026967.
- 2-Deoxy-D-ribose 5-phosphate <=> Deoxyribose. 2-Deoxy-D-ribose 5-phosphate + ADP <=> Deoxyribose + ATP (R02750, EC 2.7.1.15). Catalysed by ribokinase: 112000343.
- 3-Oxoacyl-[acyl-carrier protein] <=> (3R)-3-Hydroxyacyl-[acyl-carrier protein]. (3R)-3-Hydroxyacyl-[acyl-carrier protein] + NADP+ <=> 3-Oxoacyl-[acyl-carrier protein] + NADPH + H+ (R02767, EC 1.1.1.100). Catalysed by 3-oxoacyl-[acyl-carrier protein] reductase: 111985469, 111985478, 111995087, 111999698, 111999699, 111999700.
- (3R)-3-Hydroxyacyl-[acyl-carrier protein] <=> trans-2,3-Dehydroacyl-[acyl-carrier protein]. (3R)-3-Hydroxyacyl-[acyl-carrier protein] <=> trans-2,3-Dehydroacyl-[acyl-carrier protein] + H2O (R10208, EC 4.2.1.59). Catalysed by 3-hydroxyacyl-[acyl-carrier-protein] dehydratase: 112005067, 112018957, 112021130.
- UDPMurNAc(oyl-L-Ala-D-gamma-Glu-L-Lys-D-Ala-D-Ala) <=> MurAc(oyl-L-Ala-D-gamma-Glu-L-Lys-D-Ala-D-Ala)-diphospho-undecaprenol. UDPMurNAc(oyl-L-Ala-D-gamma-Glu-L-Lys-D-Ala-D-Ala) + di-trans,poly-cis-Undecaprenyl phosphate <=> UMP + MurAc(oyl-L-Ala-D-gamma-Glu-L-Lys-D-Ala-D-Ala)-diphospho-undecaprenol (R05629, EC 2.7.8.13). Catalysed by phospho-N-acetylmuramoyl-pentapeptide-transferase: 112009837.
- MurAc(oyl-L-Ala-D-gamma-Glu-L-Lys-D-Ala-D-Ala)-diphospho-undecaprenol <=> Undecaprenyl-diphospho-N-acetylmuramoyl-(N-acetylglucosamine)-L-alanyl-gamma-D-glutamyl-L-lysyl-D-alanyl-D-alanine. MurAc(oyl-L-Ala-D-gamma-Glu-L-Lys-D-Ala-D-Ala)-diphospho-undecaprenol + UDP-N-acetyl-alpha-D-glucosamine <=> Undecaprenyl-diphospho-N-acetylmuramoyl-(N-acetylglucosamine)-L-alanyl-gamma-D-glutamyl-L-lysyl-D-alanyl-D-alanine + UDP (R05662, EC 2.4.1.227). Catalysed by UDP-N-acetylglucosamine--N-acetylmuramyl-(pentapeptide) pyrophosphoryl-undecaprenol N-acetylglucosamine transferase: 111987720.
- XTP <=> Xanthosine 5'-phosphate. XTP + H2O <=> Xanthosine 5'-phosphate + Diphosphate (R02720, EC 3.6.1.66). Catalysed by XTP/dITP diphosphohydrolase: 112029651, 112037852.
- Tropine <=> Tropinone. Tropine + NADP+ <=> Tropinone + NADPH + H+ (R02832, EC 1.1.1.206). Catalysed by tropinone reductase I: 111996119, 111996430, 111999094, 111999096, 112022373, 112022540, 112022541, 112022542, 112024085, 112025143, 112030485, 112030486, 112030487, 112038885.
- Pantetheine <=> Pantetheine 4'-phosphate. ATP + Pantetheine <=> ADP + Pantetheine 4'-phosphate (R02971, EC 2.7.1.33). Catalysed by type II pantothenate kinase: 111996454, 112010852, 112035127.
- Leukotriene B4 <=> Leukotriene A4. Leukotriene A4 + H2O <=> Leukotriene B4 (R03057, EC 3.3.2.6). Catalysed by leukotriene-A4 hydrolase: 112017579.
- 3-Mercaptolactate <=> Mercaptopyruvate. 3-Mercaptolactate + NAD+ <=> Mercaptopyruvate + NADH + H+ (R03104, EC 1.1.1.27). Catalysed by L-lactate dehydrogenase: 111988136, 111988137, 111988144.
- Kaempferol <=> Dihydrokaempferol. Dihydrokaempferol + 2-Oxoglutarate + Oxygen <=> Kaempferol + Succinate + CO2 + H2O (R03126, EC 1.14.20.6). Catalysed by flavonol synthase: 112003934, 112004171, 112033039.
- O-Acetyl-L-homoserine <=> L-Cystathionine. O-Acetyl-L-homoserine + L-Cysteine <=> L-Cystathionine + Acetate (R03217, EC 2.5.1.48). Catalysed by cystathionine gamma-synthase: 111998624.
- 4-Trimethylammoniobutanal <=> 4-Trimethylammoniobutanoate. 4-Trimethylammoniobutanal + NAD+ + H2O <=> 4-Trimethylammoniobutanoate + NADH + H+ (R03283, EC 1.2.1.3). Catalysed by aldehyde dehydrogenase (NAD+): 111992689, 112001970, 112010329, 112010330, 112010331, 112010332, 112015198, 112015204, 112015217, 112019927, 112020173, 112029378, 112035691, 112039267; aldehyde dehydrogenase family 7 member A1: 111996661.
- 1D-myo-Inositol 3,4,5,6-tetrakisphosphate <=> 1D-myo-Inositol 1,3,4,5,6-pentakisphosphate. ATP + 1D-myo-Inositol 3,4,5,6-tetrakisphosphate <=> ADP + 1D-myo-Inositol 1,3,4,5,6-pentakisphosphate (R03479, EC 2.7.1.134). Catalysed by inositol-1,3,4-trisphosphate 5/6-kinase / inositol-tetrakisphosphate 1-kinase: 112004346, 112006601, 112006602, 112006606, 112006621, 112006623, 112015849, 112034521.
- 2-Hydroxyglutarate <=> 2-Oxoglutarate. 2-Hydroxyglutarate + FAD <=> 2-Oxoglutarate + FADH2 (R03534, EC 1.1.99.2). Catalysed by 2-hydroxyglutarate dehydrogenase: 112025402.
- 3'-AMP <=> Adenosine. 3'-AMP + H2O <=> Adenosine + Orthophosphate (R01562, EC 3.1.3.6). Catalysed by 5'/3'-nucleotidase: 112016028, 112028167, 112038129.
- 3'-UMP <=> Uridine. 3'-UMP + H2O <=> Uridine + Orthophosphate (R01877, EC 3.1.3.6). Catalysed by 5'/3'-nucleotidase: 112016028, 112028167, 112038129.
- Cyanate <=> Carbamate. Cyanate + H+ + HCO3- <=> CO2 + Carbamate (R03546, EC 4.2.1.104). Catalysed by cyanate lyase: 112015169.
- Carbamate <=> Carbamoyl phosphate. ATP + Carbamate <=> ADP + Carbamoyl phosphate (R01395, EC 6.3.5.5). Catalysed by carbamoyl-phosphate synthase large subunit: 112024492; carbamoyl-phosphate synthase small subunit: 111995078.
- L-Selenocysteine <=> L-Alanine + Hydrogen selenide. L-Selenocysteine + Reduced acceptor <=> Hydrogen selenide + L-Alanine + Acceptor (R03599, EC 4.4.1.16). Catalysed by cysteine desulfurase / selenocysteine lyase: 111987311.
- (9Z,11E)-(13S)-13-Hydroperoxyoctadeca-9,11-dienoic acid <=> Linoleate. Linoleate + Oxygen <=> (9Z,11E)-(13S)-13-Hydroperoxyoctadeca-9,11-dienoic acid (R03626, EC 1.13.11.12). Catalysed by lipoxygenase: 111990528, 111990529, 111990533, 111997309, 112001646, 112001647, 112015392, 112018950, 112032371.
- Linoleate <=> Phosphatidylcholine. Phosphatidylcholine + H2O <=> 1-Acyl-sn-glycero-3-phosphocholine + Linoleate (R07064, EC 3.1.1.4). Catalysed by secretory phospholipase A2: 111993980; TAG lipase / steryl ester hydrolase / phospholipase A2 / LPA acyltransferase: 112030236.
- Glutaminyl-tRNA <=> L-Glutamine. ATP + L-Glutamine + tRNA(Gln) <=> AMP + Diphosphate + Glutaminyl-tRNA (R03652, EC 6.1.1.18). Catalysed by glutaminyl-tRNA synthetase: 112040953.
- 5,6-Dihydroxyindole <=> Indole-5,6-quinone. 2 5,6-Dihydroxyindole + Oxygen <=> 2 Indole-5,6-quinone + 2 H2O (R04884, EC 1.14.18.1). Catalysed by tyrosinase: 112019682.
- Aminoacetone <=> Methylglyoxal. Aminoacetone + H2O + Oxygen <=> Methylglyoxal + Ammonia + Hydrogen peroxide (R02529, EC 1.4.3.21). Catalysed by primary-amine oxidase: 112010724, 112020846, 112022372, 112025247, 112026714, 112035661, 112038115, 112038121, 112038160, 112041043, 136061310, 136070400.
- Phylloquinone <=> Phylloquinol. Phylloquinone + NADH + H+ <=> Phylloquinol + NAD+ (R03816, EC 1.6.5.2). Catalysed by NAD(P)H dehydrogenase (quinone): 111985677, 111986554, 111987303, 111987304, 112006967, 112015734, 112024703, 112024931, 112036063, 112038859, 112039151.
- Tryparedoxin <=> Tryparedoxin disulfide. 2'-Deoxyribonucleoside diphosphate + Tryparedoxin disulfide + H2O <=> Ribonucleoside diphosphate + Tryparedoxin (R08363, EC 1.17.4.1). Catalysed by ribonucleoside-diphosphate reductase subunit M1: 112019558, 112027508; ribonucleoside-diphosphate reductase subunit M2: 112005137, 112006271.
- Protein lysine <=> Protein N6-methyl-L-lysine. Protein lysine + S-Adenosyl-L-methionine <=> Protein N6-methyl-L-lysine + S-Adenosyl-L-homocysteine (R03875, EC 2.1.1.354, 2.1.1.355, 2.1.1.356, 2.1.1.357, 2.1.1.368, 2.1.1.369, 2.1.1.60). Catalysed by [histone H3]-lysine9 N-trimethyltransferase EHMT: 111989703, 111996522, 112035570; [histone H3]-lysine4/36 N-trimethyltransferase SMYD: 112037474; [histone H3]-lysine27 N-trimethyltransferase EZH2: 112038731; [histone H3]-lysine36 N-dimethyltransferase SETMAR: 111996085; calmodulin-lysine N-methyltransferase: 112023663; [histone H3]-lysine9 N-dimethyltransferase: 112020905, 112025017; [histone H3]-lysine27 N-methyltransferase: 112008849, 112038577.
- Protein N6-methyl-L-lysine <=> Protein N6,N6-dimethyl-L-lysine. S-Adenosyl-L-methionine + Protein N6-methyl-L-lysine <=> S-Adenosyl-L-homocysteine + Protein N6,N6-dimethyl-L-lysine (R04866, EC 2.1.1.354, 2.1.1.355, 2.1.1.356, 2.1.1.357, 2.1.1.368, 2.1.1.60). Catalysed by [histone H3]-lysine9 N-trimethyltransferase EHMT: 111989703, 111996522, 112035570; [histone H3]-lysine4/36 N-trimethyltransferase SMYD: 112037474; [histone H3]-lysine27 N-trimethyltransferase EZH2: 112038731; [histone H3]-lysine36 N-dimethyltransferase SETMAR: 111996085; calmodulin-lysine N-methyltransferase: 112023663; [histone H3]-lysine9 N-dimethyltransferase: 112020905, 112025017.
- Protein N6,N6-dimethyl-L-lysine <=> Protein N6,N6,N6-trimethyl-L-lysine. S-Adenosyl-L-methionine + Protein N6,N6-dimethyl-L-lysine <=> S-Adenosyl-L-homocysteine + Protein N6,N6,N6-trimethyl-L-lysine (R04867, EC 2.1.1.354, 2.1.1.355, 2.1.1.356, 2.1.1.60). Catalysed by [histone H3]-lysine9 N-trimethyltransferase EHMT: 111989703, 111996522, 112035570; [histone H3]-lysine4/36 N-trimethyltransferase SMYD: 112037474; [histone H3]-lysine27 N-trimethyltransferase EZH2: 112038731; calmodulin-lysine N-methyltransferase: 112023663.
- Glutaminyl-tRNA <=> L-Glutamyl-tRNA(Gln). Glutaminyl-tRNA + L-Glutamate + Orthophosphate + ADP <=> L-Glutamyl-tRNA(Gln) + L-Glutamine + ATP + H2O (R03905, EC 6.3.5.7). Catalysed by aspartyl-tRNA(Asn)/glutamyl-tRNA(Gln) amidotransferase subunit A: 112030928; aspartyl-tRNA(Asn)/glutamyl-tRNA(Gln) amidotransferase subunit B: 111996535; aspartyl-tRNA(Asn)/glutamyl-tRNA(Gln) amidotransferase subunit C: 112003433.
- 1,4-beta-D-Xylan <=> UDP-D-xylose. UDP-D-xylose + 1,4-beta-D-Xylan <=> UDP + 1,4-beta-D-Xylan (R03928, EC 2.4.2.24). Catalysed by 1,4-beta-D-xylan synthase: 112024806.
- 3'-CMP <=> Cytidine. 3'-CMP + H2O <=> Cytidine + Orthophosphate (R02370, EC 3.1.3.6). Catalysed by 5'/3'-nucleotidase: 112016028, 112028167, 112038129.
- 3-Hydroxyisovaleryl-CoA <=> 3-Methylcrotonyl-CoA. 3-Hydroxyisovaleryl-CoA <=> 3-Methylcrotonyl-CoA + H2O (R04137, EC 4.2.1.17). Catalysed by enoyl-CoA hydratase: 112002213.
- Globoside <=> alpha-D-Galactosyl-(1->4)-beta-D-galactosyl-(1->4)-beta-D-glucosyl-(1<->1)-ceramide. alpha-D-Galactosyl-(1->4)-beta-D-galactosyl-(1->4)-beta-D-glucosyl-(1<->1)-ceramide + N-Acetyl-D-galactosamine <=> Globoside + H2O (R04184, EC 3.2.1.52). Catalysed by hexosaminidase: 111985400, 111993362, 111996177, 111998115, 112040081, 112040082.
- alpha-D-Galactosyl-(1->4)-beta-D-galactosyl-(1->4)-beta-D-glucosyl-(1<->1)-ceramide <=> Lactosylceramide. alpha-D-Galactosyl-(1->4)-beta-D-galactosyl-(1->4)-beta-D-glucosyl-(1<->1)-ceramide + H2O <=> D-Galactose + Lactosylceramide (R03618, EC 3.2.1.22). Catalysed by alpha-galactosidase: 111985094, 111998944, 112022569, 112023047, 112028760.
- (2S,3S)-3-Hydroxy-2-methylbutanoyl-CoA <=> 2-Methylbut-2-enoyl-CoA. (2S,3S)-3-Hydroxy-2-methylbutanoyl-CoA <=> 2-Methylbut-2-enoyl-CoA + H2O (R04204, EC 4.2.1.17). Catalysed by enoyl-CoA hydratase: 112002213.
- 2-Methylbut-2-enoyl-CoA <=> (S)-2-Methylbutanoyl-CoA. (S)-2-Methylbutanoyl-CoA + Acceptor <=> 2-Methylbut-2-enoyl-CoA + Reduced acceptor (R03172, EC 1.3.8.7). Catalysed by acyl-CoA dehydrogenase: 112028226.
- 2-Aminoethylphosphonate <=> CMP-2-aminoethylphosphonate. CTP + 2-Aminoethylphosphonate <=> Diphosphate + CMP-2-aminoethylphosphonate (R04247, EC 2.7.7.14). Catalysed by ethanolamine-phosphate cytidylyltransferase: 111984544, 112030873.
- CMP-2-aminoethylphosphonate <=> Diacylglyceryl-2-aminoethylphosphonate. CMP-2-aminoethylphosphonate + 1,2-Diacyl-sn-glycerol <=> CMP + Diacylglyceryl-2-aminoethylphosphonate (R04920, EC 2.7.8.1). Catalysed by ethanolaminephosphotransferase: 111986610, 112018926.
- O-1-Alk-1-enyl-2-acyl-sn-glycero-3-phosphoethanolamine <=> 1-Alkenyl-2-acylglycerol. O-1-Alk-1-enyl-2-acyl-sn-glycero-3-phosphoethanolamine + H2O <=> 1-Alkenyl-2-acylglycerol + Ethanolamine phosphate (R07381, EC 3.1.4.3). Catalysed by phospholipase C: 111988892, 112000659, 112004797, 112006443.
- O-1-Alk-1-enyl-2-acyl-sn-glycero-3-phosphoethanolamine <=> 1-Alkenyl-2-acylglycerol. O-1-Alk-1-enyl-2-acyl-sn-glycero-3-phosphoethanolamine + CMP <=> 1-Alkenyl-2-acylglycerol + CDP-ethanolamine (R07384, EC 2.7.8.1). Catalysed by ethanolaminephosphotransferase: 111986610, 112018926.
- O-1-Alk-1-enyl-2-acyl-sn-glycero-3-phosphoethanolamine <=> 2-Acyl-1-(1-alkenyl)-sn-glycero-3-phosphate. O-1-Alk-1-enyl-2-acyl-sn-glycero-3-phosphoethanolamine + H2O <=> 2-Acyl-1-(1-alkenyl)-sn-glycero-3-phosphate + Ethanolamine (R07385, EC 3.1.4.4). Catalysed by phospholipase D1/2: 111988169, 111989288, 111989290, 111994324, 111994327, 111997574, 112004455, 112006006, 112011837, 112020635, 112021013, 112022789, 112022796, 112027037, 112029457, 112037256, 112039018, 112041165; phospholipase D3/4: 112011614.
- Phosphatidylinositol-3,4,5-trisphosphate <=> 1-Phosphatidyl-D-myo-inositol 4,5-bisphosphate. Phosphatidylinositol-3,4,5-trisphosphate + H2O <=> 1-Phosphatidyl-D-myo-inositol 4,5-bisphosphate + Orthophosphate (R04513, EC 3.1.3.67). Catalysed by phosphatidylinositol-3,4,5-trisphosphate 3-phosphatase and dual-specificity protein phosphatase PTEN: 112022392, 112029402, 112030067.
- D-Galactosyl-N-acetyl-D-galactosaminyl-(N-acetylneuraminyl)-D-galactosyl-D-glucosylceramide <=> N-Acetyl-D-galactosaminyl-(N-acetylneuraminyl)-D-galactosyl-D-glucosylceramide. D-Galactosyl-N-acetyl-D-galactosaminyl-(N-acetylneuraminyl)-D-galactosyl-D-glucosylceramide + H2O <=> N-Acetyl-D-galactosaminyl-(N-acetylneuraminyl)-D-galactosyl-D-glucosylceramide + D-Galactose (R04633, EC 3.2.1.23). Catalysed by beta-galactosidase: 111995106, 111995108.
- N-Acetyl-D-galactosaminyl-(N-acetylneuraminyl)-D-galactosyl-D-glucosylceramide <=> GM3. N-Acetyl-D-galactosaminyl-(N-acetylneuraminyl)-D-galactosyl-D-glucosylceramide + H2O <=> GM3 + N-Acetyl-D-galactosamine (R04586, EC 3.2.1.52). Catalysed by hexosaminidase: 111985400, 111993362, 111996177, 111998115, 112040081, 112040082.
- 5-Hydroxyindoleacetaldehyde <=> 5-Hydroxyindoleacetate. 5-Hydroxyindoleacetaldehyde + NAD+ + H2O <=> 5-Hydroxyindoleacetate + H+ + NADH (R04903, EC 1.2.1.3). Catalysed by aldehyde dehydrogenase (NAD+): 111992689, 112001970, 112010329, 112010330, 112010331, 112010332, 112015198, 112015204, 112015217, 112019927, 112020173, 112029378, 112035691, 112039267; aldehyde dehydrogenase family 7 member A1: 111996661.
- 5-Hydroxykynurenamine <=> 5-Hydroxykynurenine. 5-Hydroxykynurenamine + CO2 <=> 5-Hydroxykynurenine (R04909, EC 4.1.1.28). Catalysed by aromatic-L-amino-acid/L-tryptophan decarboxylase: 111984346, 111984363, 111987515, 111987517, 111987526, 111987527, 111994300, 111994303, 111995074, 111995075, 111996897, 112005716, 112006134, 112013050, 112020378, 136070715.
- L-Selenocysteine <=> L-Selenocystathionine. O-Phosphorylhomoserine + L-Selenocysteine <=> L-Selenocystathionine + Orthophosphate (R04944, EC 2.5.1.48). Catalysed by cystathionine gamma-synthase: 111998624.
- L-Selenocystathionine <=> Selenohomocysteine. L-Selenocystathionine + H2O <=> Selenohomocysteine + Ammonia + Pyruvate (R04941, EC 4.4.1.13). Catalysed by cysteine-S-conjugate beta-lyase: 112033477.
- Selenohomocysteine <=> L-Selenomethionine. Selenohomocysteine + 5-Methyltetrahydropteroyltri-L-glutamate <=> L-Selenomethionine + Tetrahydropteroyltri-L-glutamate (R09365, EC 2.1.1.14). Catalysed by 5-methyltetrahydropteroyltriglutamate--homocysteine methyltransferase: 112017772, 112023252, 112040650.
- L-Selenomethionine <=> Methaneselenol. L-Selenomethionine + H2O <=> Methaneselenol + Ammonia + 2-Oxobutanoate (R04770, EC 4.4.1.11). Catalysed by methionine-gamma-lyase: 112022176.
- L-Selenomethionine <=> Se-Methylselenomethionine. S-Adenosyl-L-methionine + L-Selenomethionine <=> S-Adenosyl-L-homocysteine + Se-Methylselenomethionine (R04772, EC 2.1.1.12). Catalysed by methionine S-methyltransferase: 111989581.
- L-Selenomethionine <=> Selenomethionyl-tRNA(Met). ATP + L-Selenomethionine + tRNA(Met) <=> AMP + Diphosphate + Selenomethionyl-tRNA(Met) (R04773, EC 6.1.1.10). Catalysed by methionyl-tRNA synthetase: 111996466, 112030733, 112032474.
- L-Selenocysteine <=> L-Selenocystathionine. O-Succinyl-L-homoserine + L-Selenocysteine <=> L-Selenocystathionine + Succinate (R04946, EC 2.5.1.48). Catalysed by cystathionine gamma-synthase: 111998624.
- GA1 <=> GA2. GA1 + H2O <=> GA2 + D-Galactose (R05112, EC 3.2.1.23). Catalysed by beta-galactosidase: 111995106, 111995108.
- GA2 <=> Lactosylceramide. GA2 + H2O <=> Lactosylceramide + N-Acetyl-D-galactosamine (R03492, EC 3.2.1.52). Catalysed by hexosaminidase: 111985400, 111993362, 111996177, 111998115, 112040081, 112040082.
- Guanosine 3'-phosphate <=> Guanosine. Guanosine 3'-phosphate + H2O <=> Guanosine + Orthophosphate (R02148, EC 3.1.3.6). Catalysed by 5'/3'-nucleotidase: 112016028, 112028167, 112038129.
- trans-3-Chloroacrylic acid <=> trans-3-Chloroallyl aldehyde. trans-3-Chloroallyl aldehyde + H2O <=> trans-3-Chloroacrylic acid + 2 H+ (R05237, EC 1.2.1.3). Catalysed by aldehyde dehydrogenase (NAD+): 111992689, 112001970, 112010329, 112010330, 112010331, 112010332, 112015198, 112015204, 112015217, 112019927, 112020173, 112029378, 112035691, 112039267.
